A KEGG organism pathway
Organism: Cedecea neteri ND14a (Prokaryotes > Bacteria > Enterobacteria > Cedecea)
The steps and any description are KEGG's general ones. This genome's genes are matched to them by orthology.

## Genes
* LH86_01350: RNA pyrophosphohydrolase [K08311; EC 3.6.1.-]
* rne (LH86_12980): ribonuclease E [K08300; EC 3.1.26.12]
* LH86_05930: ATP-dependent RNA helicase RhlB [K03732; EC 5.6.2.7]
* eno (LH86_01130): enolase [K01689; EC 4.2.1.11]
* LH86_17285: enolase [K01689; EC 4.2.1.11]
* LH86_02725: polynucleotide phosphorylase/polyadenylase [K00962; EC 2.7.7.8]
* LH86_11420: ATP-dependent RNA helicase RhlE [K11927; EC 5.6.2.7]
* LH86_07580: exoribonuclease R [K12573; EC 3.1.13.1]
* LH86_02715: DEAD/DEAH box helicase [K05592; EC 5.6.2.7]
* LH86_06100: ATP-dependent DNA helicase RecQ [K03654; EC 5.6.2.4]
* rho (LH86_05940): transcription termination factor Rho [K03628]
* LH86_05635: 6-phosphofructokinase [K00850; EC 2.7.1.11]
* dnaK (LH86_08735): molecular chaperone DnaK [K04043]
* groEL (LH86_07165): molecular chaperone GroEL [K04077; EC 5.6.1.7]
* hfq (LH86_07545): RNA-binding protein Hfq [K03666]
* LH86_21520: polyphosphate kinase [K00937; EC 2.7.4.1]
* pcnB (LH86_09210): poly(A) polymerase I [K00970; EC 2.7.7.19]

This pathway is RNA degradation - Cedecea neteri ND14a.
KEGG pathway cen03018
Class: Genetic Information Processing > Folding, sorting and degradation
